Biosynthesis of secondary metabolites - Piscinibacter gummiphilus (part 1 of 3)
KEGG pathway rgu01110
Organism: Piscinibacter gummiphilus (Prokaryotes > Bacteria > Betaproteobacteria > Piscinibacter)
The steps and any description are KEGG's general ones. This genome's genes are matched to them by orthology.
Class: Pathway map

Valine/isoleucine biosynthesis, pyruvate => valine / 2-oxobutanoate => isoleucine (module M00019, complete in this genome)
1. Pyruvate <=> (S)-2-Acetolactate. (S)-2-Acetolactate + CO2 <=> 2 Pyruvate (R00226, EC 2.2.1.6). Catalysed by acetolactate synthase I/II/III large subunit: A4W93_10760, A4W93_15595; acetolactate synthase I/III small subunit: A4W93_10765.
2. (S)-2-Acetolactate <=> 3-Hydroxy-3-methyl-2-oxobutanoic acid (R05071, EC 1.1.1.86). Catalysed by ketol-acid reductoisomerase: A4W93_10770.
3. 3-Hydroxy-3-methyl-2-oxobutanoic acid <=> (R)-2,3-Dihydroxy-3-methylbutanoate. (R)-2,3-Dihydroxy-3-methylbutanoate + NADP+ <=> 3-Hydroxy-3-methyl-2-oxobutanoic acid + NADPH + H+ (R04440, EC 1.1.1.86). Catalysed by ketol-acid reductoisomerase: A4W93_10770.
* Alternative to steps 2-3: (S)-2-Acetolactate => (R)-2,3-Dihydroxy-3-methylbutanoate. (R)-2,3-Dihydroxy-3-methylbutanoate + NADP+ <=> (S)-2-Acetolactate + NADPH + H+ (R04439, EC 1.1.1.86). Catalysed by ketol-acid reductoisomerase: A4W93_10770.
4. (R)-2,3-Dihydroxy-3-methylbutanoate <=> 3-Methyl-2-oxobutanoic acid. (R)-2,3-Dihydroxy-3-methylbutanoate <=> 3-Methyl-2-oxobutanoic acid + H2O (R04441, EC 4.2.1.9). Catalysed by dihydroxy-acid dehydratase: A4W93_12335, A4W93_15665.
5. 3-Methyl-2-oxobutanoic acid <=> L-Valine. L-Valine + 2-Oxoglutarate <=> 3-Methyl-2-oxobutanoic acid + L-Glutamate (R01214, EC 2.6.1.42). Catalysed by branched-chain amino acid aminotransferase: A4W93_28260.
6. New starting compound: 2-Oxobutanoate <=> (S)-2-Aceto-2-hydroxybutanoate. Pyruvate + 2-Oxobutanoate <=> (S)-2-Aceto-2-hydroxybutanoate + CO2 (R08648, EC 2.2.1.6). Catalysed by acetolactate synthase I/II/III large subunit: A4W93_10760, A4W93_15595; acetolactate synthase I/III small subunit: A4W93_10765.
7. (S)-2-Aceto-2-hydroxybutanoate <=> (R)-3-Hydroxy-3-methyl-2-oxopentanoate (R05069, EC 1.1.1.86). Catalysed by ketol-acid reductoisomerase: A4W93_10770.
8. (R)-3-Hydroxy-3-methyl-2-oxopentanoate <=> (R)-2,3-Dihydroxy-3-methylpentanoate. (R)-2,3-Dihydroxy-3-methylpentanoate + NADP+ <=> (R)-3-Hydroxy-3-methyl-2-oxopentanoate + NADPH + H+ (R05068, EC 1.1.1.86). Catalysed by ketol-acid reductoisomerase: A4W93_10770.
9. (R)-2,3-Dihydroxy-3-methylpentanoate <=> (S)-3-Methyl-2-oxopentanoic acid. (R)-2,3-Dihydroxy-3-methylpentanoate <=> (S)-3-Methyl-2-oxopentanoic acid + H2O (R05070, EC 4.2.1.9). Catalysed by dihydroxy-acid dehydratase: A4W93_12335, A4W93_15665.
10. (S)-3-Methyl-2-oxopentanoic acid <=> L-Isoleucine. L-Isoleucine + 2-Oxoglutarate <=> (S)-3-Methyl-2-oxopentanoic acid + L-Glutamate (R02199, EC 2.6.1.42). Catalysed by branched-chain amino acid aminotransferase: A4W93_28260.

Heme biosynthesis, plants and bacteria, glutamate => heme (module M00121, complete in this genome)
1. L-Glutamate <=> L-Glutamyl-tRNA(Glu). tRNA(Glu) + L-Glutamate + ATP <=> L-Glutamyl-tRNA(Glu) + Diphosphate + AMP (R05578, EC 6.1.1.17). Catalysed by glutamyl-tRNA synthetase: A4W93_11705.
2. L-Glutamyl-tRNA(Glu) <=> (S)-4-Amino-5-oxopentanoate. L-Glutamyl-tRNA(Glu) + NADPH + H+ <=> (S)-4-Amino-5-oxopentanoate + tRNA(Glu) + NADP+ (R04109, EC 1.2.1.70). Catalysed by glutamyl-tRNA reductase: A4W93_24390.
3. (S)-4-Amino-5-oxopentanoate <=> 5-Aminolevulinate. 5-Aminolevulinate <=> (S)-4-Amino-5-oxopentanoate (R02272, EC 5.4.3.8). Catalysed by glutamate-1-semialdehyde 2,1-aminomutase: A4W93_24000.
4. 5-Aminolevulinate <=> Porphobilinogen. 2 5-Aminolevulinate <=> Porphobilinogen + 2 H2O (R00036, EC 4.2.1.24). Catalysed by porphobilinogen synthase: A4W93_26210.
5. Porphobilinogen <=> Hydroxymethylbilane. 4 Porphobilinogen + H2O <=> Hydroxymethylbilane + 4 Ammonia (R00084, EC 2.5.1.61). Catalysed by hydroxymethylbilane synthase: A4W93_06345.
6. Hydroxymethylbilane <=> Uroporphyrinogen III. Hydroxymethylbilane <=> Uroporphyrinogen III + H2O (R03165, EC 4.2.1.75). Catalysed by uroporphyrinogen-III synthase: A4W93_06350.
7. Uroporphyrinogen III <=> Coproporphyrinogen III. Uroporphyrinogen III <=> Coproporphyrinogen III + 4 CO2 (R03197, EC 4.1.1.37). Catalysed by uroporphyrinogen decarboxylase: A4W93_27305.
8. Coproporphyrinogen III <=> Protoporphyrinogen IX. Coproporphyrinogen III + Oxygen <=> Protoporphyrinogen IX + 2 CO2 + 2 H2O (R03220, EC 1.3.3.3). Catalysed by coproporphyrinogen III oxidase: A4W93_11270. Alternatively: Coproporphyrinogen III + 2 S-Adenosyl-L-methionine <=> Protoporphyrinogen IX + 2 CO2 + 2 L-Methionine + 2 5'-Deoxyadenosine (R06895, EC 1.3.98.3). Catalysed by oxygen-independent coproporphyrinogen III oxidase: A4W93_03975, A4W93_28815.
9. Protoporphyrinogen IX => Protoporphyrin. Protoporphyrinogen IX + 3 Acceptor <=> Protoporphyrin + 3 Reduced acceptor (R12605, EC 1.3.99.-). Catalysed by protoporphyrinogen IX oxidase: A4W93_26205.
10. Protoporphyrin <=> Heme. Protoporphyrin + Fe2+ <=> Heme + 2 H+ (R00310, EC 4.98.1.1). Catalysed by protoporphyrin/coproporphyrin ferrochelatase: A4W93_13400.

Riboflavin biosynthesis, plants and bacteria, GTP => riboflavin/FMN/FAD (module M00125, complete in this genome)
1. GTP <=> 2,5-Diamino-6-(5-phospho-D-ribosylamino)pyrimidin-4(3H)-one. GTP + 4 H2O <=> Formate + 2,5-Diamino-6-(5-phospho-D-ribosylamino)pyrimidin-4(3H)-one + 2 Orthophosphate (R00425, EC 3.5.4.25). Catalysed by GTP cyclohydrolase II: A4W93_12370; 3,4-dihydroxy 2-butanone 4-phosphate synthase / GTP cyclohydrolase II: A4W93_19815.
2. 2,5-Diamino-6-(5-phospho-D-ribosylamino)pyrimidin-4(3H)-one <=> 5-Amino-6-(5'-phosphoribosylamino)uracil. 2,5-Diamino-6-(5-phospho-D-ribosylamino)pyrimidin-4(3H)-one + H2O <=> 5-Amino-6-(5'-phosphoribosylamino)uracil + Ammonia (R03459, EC 3.5.4.26). Catalysed by diaminohydroxyphosphoribosylaminopyrimidine deaminase / 5-amino-6-(5-phosphoribosylamino)uracil reductase: A4W93_19805.
3. 5-Amino-6-(5'-phosphoribosylamino)uracil <=> 5-Amino-6-(5'-phospho-D-ribitylamino)uracil. 5-Amino-6-(5'-phospho-D-ribitylamino)uracil + NADP+ <=> 5-Amino-6-(5'-phosphoribosylamino)uracil + NADPH + H+ (R03458, EC 1.1.1.193). Catalysed by diaminohydroxyphosphoribosylaminopyrimidine deaminase / 5-amino-6-(5-phosphoribosylamino)uracil reductase: A4W93_19805.
4. 5-Amino-6-(5'-phospho-D-ribitylamino)uracil <=> 5-Amino-6-(1-D-ribitylamino)uracil. 5-Amino-6-(5'-phospho-D-ribitylamino)uracil + H2O <=> 5-Amino-6-(1-D-ribitylamino)uracil + Orthophosphate (R07280, EC 3.1.3.104). Catalysed by FMN hydrolase / 5-amino-6-(5-phospho-D-ribitylamino)uracil phosphatase: A4W93_13415.
5. New starting compound: D-Ribulose 5-phosphate <=> L-3,4-Dihydroxybutan-2-one 4-phosphate. D-Ribulose 5-phosphate <=> L-3,4-Dihydroxybutan-2-one 4-phosphate + Formate (R07281, EC 4.1.99.12). Catalysed by 3,4-dihydroxy 2-butanone 4-phosphate synthase / GTP cyclohydrolase II: A4W93_19815.
6. 5-Amino-6-(1-D-ribitylamino)uracil + L-3,4-Dihydroxybutan-2-one 4-phosphate <=> 6,7-Dimethyl-8-(D-ribityl)lumazine. 5-Amino-6-(1-D-ribitylamino)uracil + L-3,4-Dihydroxybutan-2-one 4-phosphate <=> 6,7-Dimethyl-8-(D-ribityl)lumazine + 2 H2O + Orthophosphate (R04457, EC 2.5.1.78). Catalysed by 6,7-dimethyl-8-ribityllumazine synthase: A4W93_07505, A4W93_19820.
7. 6,7-Dimethyl-8-(D-ribityl)lumazine <=> Riboflavin. 2 6,7-Dimethyl-8-(D-ribityl)lumazine <=> Riboflavin + 5-Amino-6-(1-D-ribitylamino)uracil (R00066, EC 2.5.1.9). Catalysed by riboflavin synthase: A4W93_19810.
8. Riboflavin <=> FMN. ATP + Riboflavin <=> ADP + FMN (R00549, EC 2.7.1.26). Catalysed by riboflavin kinase / FMN adenylyltransferase: A4W93_19310.
9. FMN <=> FAD. ATP + FMN <=> Diphosphate + FAD (R00161, EC 2.7.7.2). Catalysed by riboflavin kinase / FMN adenylyltransferase: A4W93_19310.

Histidine biosynthesis, PRPP => histidine (module M00026, complete in this genome)
1. 5-Phospho-alpha-D-ribose 1-diphosphate <=> 1-(5-Phospho-D-ribosyl)-ATP. 1-(5-Phospho-D-ribosyl)-ATP + Diphosphate <=> ATP + 5-Phospho-alpha-D-ribose 1-diphosphate (R01071, EC 2.4.2.17). Catalysed by ATP phosphoribosyltransferase: hisG (A4W93_04870); ATP phosphoribosyltransferase regulatory subunit: hisZ (A4W93_12935).
2. 1-(5-Phospho-D-ribosyl)-ATP <=> Phosphoribosyl-AMP. 1-(5-Phospho-D-ribosyl)-ATP + H2O <=> Phosphoribosyl-AMP + Diphosphate (R04035, EC 3.6.1.31). Catalysed by phosphoribosyl-ATP pyrophosphohydrolase: A4W93_21885.
3. Phosphoribosyl-AMP <=> 5-(5-Phospho-D-ribosylaminoformimino)-1-(5-phosphoribosyl)-imidazole-4-carboxamide. Phosphoribosyl-AMP + H2O <=> 5-(5-Phospho-D-ribosylaminoformimino)-1-(5-phosphoribosyl)-imidazole-4-carboxamide (R04037, EC 3.5.4.19). Catalysed by phosphoribosyl-AMP cyclohydrolase: hisI (A4W93_21890).
4. 5-(5-Phospho-D-ribosylaminoformimino)-1-(5-phosphoribosyl)-imidazole-4-carboxamide <=> N-(5'-Phospho-D-1'-ribulosylformimino)-5-amino-1-(5''-phospho-D-ribosyl)-4-imidazolecarboxamide (R04640, EC 5.3.1.16). Catalysed by phosphoribosylformimino-5-aminoimidazole carboxamide ribotide isomerase: A4W93_04895.
5. N-(5'-Phospho-D-1'-ribulosylformimino)-5-amino-1-(5''-phospho-D-ribosyl)-4-imidazolecarboxamide <=> D-erythro-1-(Imidazol-4-yl)glycerol 3-phosphate. N-(5'-Phospho-D-1'-ribulosylformimino)-5-amino-1-(5''-phospho-D-ribosyl)-4-imidazolecarboxamide + L-Glutamine <=> D-erythro-1-(Imidazol-4-yl)glycerol 3-phosphate + 1-(5'-Phosphoribosyl)-5-amino-4-imidazolecarboxamide + L-Glutamate (R04558, EC 4.3.2.10). Catalysed by imidazole glycerol-phosphate synthase subunit HisF: A4W93_04900; imidazole glycerol-phosphate synthase subunit HisH: hisH (A4W93_04890).
6. D-erythro-1-(Imidazol-4-yl)glycerol 3-phosphate <=> 3-(Imidazol-4-yl)-2-oxopropyl phosphate. D-erythro-1-(Imidazol-4-yl)glycerol 3-phosphate <=> 3-(Imidazol-4-yl)-2-oxopropyl phosphate + H2O (R03457, EC 4.2.1.19). Catalysed by imidazoleglycerol-phosphate dehydratase: A4W93_04885.
7. 3-(Imidazol-4-yl)-2-oxopropyl phosphate <=> L-Histidinol phosphate. L-Histidinol phosphate + 2-Oxoglutarate <=> 3-(Imidazol-4-yl)-2-oxopropyl phosphate + L-Glutamate (R03243, EC 2.6.1.9). Catalysed by histidinol-phosphate aminotransferase: A4W93_04880, A4W93_09280.
8. L-Histidinol phosphate <=> L-Histidinol. Reaction R03013. No gene is listed for this step.
9. L-Histidinol <=> L-Histidinal. L-Histidinol + NAD+ <=> L-Histidinal + NADH + H+ (R03012, EC 1.1.1.23). Catalysed by histidinol dehydrogenase: A4W93_04875.
10. L-Histidinal <=> L-Histidine. L-Histidinal + H2O + NAD+ <=> L-Histidine + NADH + H+ (R01163, EC 1.1.1.23). Catalysed by histidinol dehydrogenase: A4W93_04875.

Shikimate pathway, phosphoenolpyruvate + erythrose-4P => chorismate (module M00022, complete in this genome)
1. Phosphoenolpyruvate + D-Erythrose 4-phosphate <=> 2-Dehydro-3-deoxy-D-arabino-heptonate 7-phosphate. Phosphoenolpyruvate + D-Erythrose 4-phosphate + H2O <=> 2-Dehydro-3-deoxy-D-arabino-heptonate 7-phosphate + Orthophosphate (R01826, EC 2.5.1.54). Catalysed by 3-deoxy-7-phosphoheptulonate synthase: A4W93_07045, A4W93_28020.
2. 2-Dehydro-3-deoxy-D-arabino-heptonate 7-phosphate <=> 3-Dehydroquinate. 2-Dehydro-3-deoxy-D-arabino-heptonate 7-phosphate <=> 3-Dehydroquinate + Orthophosphate (R03083, EC 4.2.3.4). Catalysed by 3-dehydroquinate synthase: A4W93_05760.
3. 3-Dehydroquinate <=> 3-Dehydroshikimate. 3-Dehydroquinate <=> 3-Dehydroshikimate + H2O (R03084, EC 4.2.1.10). Catalysed by 3-dehydroquinate dehydratase II: A4W93_08715, A4W93_11750, A4W93_24055.
4. 3-Dehydroshikimate <=> Shikimate. Shikimate + NADP+ <=> 3-Dehydroshikimate + NADPH + H+ (R02413, EC 1.1.1.25). Catalysed by shikimate dehydrogenase: A4W93_00580, aroE (A4W93_24035).
5. Shikimate <=> Shikimate 3-phosphate. ATP + Shikimate <=> ADP + Shikimate 3-phosphate (R02412, EC 2.7.1.71). Catalysed by shikimate kinase: A4W93_05755.
6. Shikimate 3-phosphate <=> 5-O-(1-Carboxyvinyl)-3-phosphoshikimate. Phosphoenolpyruvate + Shikimate 3-phosphate <=> Orthophosphate + 5-O-(1-Carboxyvinyl)-3-phosphoshikimate (R03460, EC 2.5.1.19). Catalysed by 3-phosphoshikimate 1-carboxyvinyltransferase: A4W93_08185.
7. 5-O-(1-Carboxyvinyl)-3-phosphoshikimate <=> Chorismate. 5-O-(1-Carboxyvinyl)-3-phosphoshikimate <=> Chorismate + Orthophosphate (R01714, EC 4.2.3.5). Catalysed by chorismate synthase: A4W93_09580.

Tryptophan biosynthesis, chorismate => tryptophan (module M00023, complete in this genome)
1. Chorismate <=> Anthranilate. Chorismate + Ammonia <=> Anthranilate + Pyruvate + H2O (R00985, EC 4.1.3.27). Catalysed by anthranilate synthase component I: A4W93_02470; anthranilate synthase component II: A4W93_02475. Alternatively: Chorismate + L-Glutamine <=> Anthranilate + Pyruvate + L-Glutamate (R00986, EC 4.1.3.27). Catalysed by anthranilate synthase component I: A4W93_02470; anthranilate synthase component II: A4W93_02475.
2. Anthranilate <=> N-(5-Phospho-D-ribosyl)anthranilate. N-(5-Phospho-D-ribosyl)anthranilate + Diphosphate <=> Anthranilate + 5-Phospho-alpha-D-ribose 1-diphosphate (R01073, EC 2.4.2.18). Catalysed by anthranilate phosphoribosyltransferase: trpD (A4W93_02480).
3. N-(5-Phospho-D-ribosyl)anthranilate <=> 1-(2-Carboxyphenylamino)-1-deoxy-D-ribulose 5-phosphate (R03509, EC 5.3.1.24). Catalysed by phosphoribosylanthranilate isomerase: A4W93_11660.
4. 1-(2-Carboxyphenylamino)-1-deoxy-D-ribulose 5-phosphate <=> Indoleglycerol phosphate. 1-(2-Carboxyphenylamino)-1-deoxy-D-ribulose 5-phosphate <=> Indoleglycerol phosphate + CO2 + H2O (R03508, EC 4.1.1.48). Catalysed by indole-3-glycerol phosphate synthase: trpC (A4W93_02485).
5. Indoleglycerol phosphate <=> L-Tryptophan. L-Serine + Indoleglycerol phosphate <=> L-Tryptophan + D-Glyceraldehyde 3-phosphate + H2O (R02722, EC 4.2.1.20). Catalysed by tryptophan synthase alpha chain: A4W93_11670; tryptophan synthase beta chain: A4W93_11665.

Threonine biosynthesis, aspartate => homoserine => threonine (module M00018, complete in this genome)
1. L-Aspartate <=> 4-Phospho-L-aspartate. ATP + L-Aspartate <=> ADP + 4-Phospho-L-aspartate (R00480, EC 2.7.2.4). Catalysed by aspartate kinase: A4W93_14290.
2. 4-Phospho-L-aspartate <=> L-Aspartate 4-semialdehyde. L-Aspartate 4-semialdehyde + Orthophosphate + NADP+ <=> 4-Phospho-L-aspartate + NADPH + H+ (R02291, EC 1.2.1.11). Catalysed by aspartate-semialdehyde dehydrogenase: A4W93_11645.
3. L-Aspartate 4-semialdehyde <=> L-Homoserine. L-Homoserine + NAD+ <=> L-Aspartate 4-semialdehyde + NADH + H+ (R01773, EC 1.1.1.3). Catalysed by homoserine dehydrogenase: A4W93_15710. Alternatively: L-Homoserine + NADP+ <=> L-Aspartate 4-semialdehyde + NADPH + H+ (R01775, EC 1.1.1.3). Catalysed by homoserine dehydrogenase: A4W93_15710.
4. L-Homoserine <=> O-Phospho-L-homoserine. ATP + L-Homoserine <=> ADP + O-Phospho-L-homoserine (R01771, EC 2.7.1.39). Catalysed by homoserine kinase type II: A4W93_20530.
5. O-Phospho-L-homoserine <=> L-Threonine. O-Phospho-L-homoserine + H2O <=> L-Threonine + Orthophosphate (R01466, EC 4.2.3.1). Catalysed by threonine synthase: A4W93_15705.

Glyoxylate cycle (module M00012, complete in this genome)
1. Acetyl-CoA + Oxaloacetate <=> Citrate. Citrate + CoA <=> Acetyl-CoA + H2O + Oxaloacetate (R00351, EC 2.3.3.1, 2.3.3.5). Catalysed by citrate synthase: A4W93_03365, gltA (A4W93_11620); 2-methylcitrate synthase: A4W93_22220.
2. Citrate <=> cis-Aconitate. Citrate <=> cis-Aconitate + H2O (R01325, EC 4.2.1.3). Catalysed by aconitate hydratase A / 2-methylisocitrate dehydratase: acnA (A4W93_11490), A4W93_16990.
3. cis-Aconitate <=> Isocitrate. Isocitrate <=> cis-Aconitate + H2O (R01900, EC 4.2.1.3). Catalysed by aconitate hydratase A / 2-methylisocitrate dehydratase: acnA, A4W93_16990.
4. Isocitrate <=> Glyoxylate. Isocitrate <=> Succinate + Glyoxylate (R00479, EC 4.1.3.1). Catalysed by isocitrate/methylisocitrate lyase: A4W93_11145.
5. Acetyl-CoA + Glyoxylate => (S)-Malate. Reaction R00472 or R00473 then R10612. No gene is listed for this step.
6. (S)-Malate <=> Oxaloacetate. (S)-Malate + NAD+ <=> Oxaloacetate + NADH + H+ (R00342, EC 1.1.1.37). Catalysed by malate dehydrogenase: A4W93_11585.

Pantothenate biosynthesis, valine/L-aspartate => pantothenate (module M00119, complete in this genome)
1. L-Valine <=> 3-Methyl-2-oxobutanoic acid. Reaction R01214 (A4W93_28260), as in step 5 of module M00019.
2. 3-Methyl-2-oxobutanoic acid <=> 2-Dehydropantoate. 5,10-Methylenetetrahydrofolate + 3-Methyl-2-oxobutanoic acid + H2O <=> Tetrahydrofolate + 2-Dehydropantoate (R01226, EC 2.1.2.11). Catalysed by 3-methyl-2-oxobutanoate hydroxymethyltransferase: panB (A4W93_07780).
3. 2-Dehydropantoate <=> (R)-Pantoate. (R)-Pantoate + NADP+ <=> 2-Dehydropantoate + NADPH + H+ (R02472, EC 1.1.1.169). Catalysed by 2-dehydropantoate 2-reductase: A4W93_01835, A4W93_03005, A4W93_03575, A4W93_25250.
4. New starting compound: L-Aspartate <=> beta-Alanine. L-Aspartate <=> beta-Alanine + CO2 (R00489, EC 4.1.1.11). Catalysed by aspartate 1-decarboxylase: A4W93_02085.
5. (R)-Pantoate + beta-Alanine <=> Pantothenate. ATP + (R)-Pantoate + beta-Alanine <=> AMP + Diphosphate + Pantothenate (R02473, EC 6.3.2.1). Catalysed by pantoate--beta-alanine ligase: A4W93_07775.

Leucine biosynthesis, 2-oxoisovalerate => 2-oxoisocaproate (module M00432, complete in this genome)
1. 3-Methyl-2-oxobutanoic acid + Acetyl-CoA <=> alpha-Isopropylmalate. alpha-Isopropylmalate + CoA <=> Acetyl-CoA + 3-Methyl-2-oxobutanoic acid + H2O (R01213, EC 2.3.3.13). Catalysed by 2-isopropylmalate synthase: A4W93_10780, A4W93_10785.
2. alpha-Isopropylmalate <=> (2R,3S)-3-Isopropylmalate. alpha-Isopropylmalate <=> 2-Isopropylmaleate + H2O (R03968, EC 4.2.1.33). Catalysed by 3-isopropylmalate/(R)-2-methylmalate dehydratase large subunit: A4W93_11625, A4W93_22335; 3-isopropylmalate/(R)-2-methylmalate dehydratase small subunit: A4W93_11635, A4W93_22340. Then: (2R,3S)-3-Isopropylmalate <=> 2-Isopropylmaleate + H2O (R04001, EC 4.2.1.33). Catalysed by 3-isopropylmalate/(R)-2-methylmalate dehydratase large subunit: A4W93_11625, A4W93_22335; 3-isopropylmalate/(R)-2-methylmalate dehydratase small subunit: A4W93_11635, A4W93_22340.
3. (2R,3S)-3-Isopropylmalate => 4-Methyl-2-oxopentanoate. (2R,3S)-3-Isopropylmalate + NAD+ <=> (2S)-2-Isopropyl-3-oxosuccinate + NADH + H+ (R04426, EC 1.1.1.85). Catalysed by 3-isopropylmalate dehydrogenase: A4W93_11640. Then: 4-Methyl-2-oxopentanoate + CO2 <=> (2S)-2-Isopropyl-3-oxosuccinate (R01652). Non-enzymatic.

dTDP-L-Rha biosynthesis, Glc-1P => dTDP-L-Rha (module M00793, complete in this genome)
1. D-Glucose 1-phosphate <=> dTDP-glucose. dTTP + D-Glucose 1-phosphate <=> Diphosphate + dTDP-glucose (R02328, EC 2.7.7.24). Catalysed by glucose-1-phosphate thymidylyltransferase: A4W93_23450.
2. dTDP-glucose <=> dTDP-4-oxo-6-deoxy-D-glucose. dTDP-glucose <=> dTDP-4-oxo-6-deoxy-D-glucose + H2O (R06513, EC 4.2.1.46). Catalysed by dTDP-glucose 4,6-dehydratase: A4W93_23440.
3. dTDP-4-oxo-6-deoxy-D-glucose <=> dTDP-4-dehydro-beta-L-rhamnose (R06514, EC 5.1.3.13). Catalysed by dTDP-4-dehydrorhamnose 3,5-epimerase: A4W93_15760, A4W93_23455.
4. dTDP-4-dehydro-beta-L-rhamnose <=> dTDP-L-rhamnose. dTDP-L-rhamnose + NADP+ <=> dTDP-4-dehydro-beta-L-rhamnose + NADPH + H+ (R02777, EC 1.1.1.133). Catalysed by dTDP-4-dehydrorhamnose reductase: A4W93_23445.

Phenylalanine biosynthesis, chorismate => phenylpyruvate => phenylalanine (module M00024, complete in this genome)
1. Chorismate <=> Prephenate (R01715, EC 5.4.99.5). Catalysed by chorismate mutase / prephenate dehydratase: A4W93_08195.
2. Prephenate <=> Phenylpyruvate. Prephenate <=> Phenylpyruvate + H2O + CO2 (R01373, EC 4.2.1.51). Catalysed by chorismate mutase / prephenate dehydratase: A4W93_08195.
3. Phenylpyruvate <=> L-Phenylalanine. L-Phenylalanine + 2-Oxoglutarate <=> Phenylpyruvate + L-Glutamate (R00694, EC 2.6.1.57, 2.6.1.9). Catalysed by histidinol-phosphate aminotransferase: A4W93_04880, A4W93_09280; aromatic-amino-acid transaminase: A4W93_09320, A4W93_28200.

C5 isoprenoid biosynthesis, non-mevalonate pathway (module M00096, partly present)
1. D-Glyceraldehyde 3-phosphate + Pyruvate <=> 1-Deoxy-D-xylulose 5-phosphate. Pyruvate + D-Glyceraldehyde 3-phosphate <=> 1-Deoxy-D-xylulose 5-phosphate + CO2 (R05636, EC 2.2.1.7). Catalysed by 1-deoxy-D-xylulose-5-phosphate synthase: A4W93_19415.
2. 1-Deoxy-D-xylulose 5-phosphate <=> 2-C-Methyl-D-erythritol 4-phosphate. 2-C-Methyl-D-erythritol 4-phosphate + NADP+ <=> 1-Deoxy-D-xylulose 5-phosphate + NADPH + H+ (R05688, EC 1.1.1.267). Catalysed by 1-deoxy-D-xylulose-5-phosphate reductoisomerase: A4W93_13005.
3. 2-C-Methyl-D-erythritol 4-phosphate <=> 4-(Cytidine 5'-diphospho)-2-C-methyl-D-erythritol. 2-C-Methyl-D-erythritol 4-phosphate + CTP <=> 4-(Cytidine 5'-diphospho)-2-C-methyl-D-erythritol + Diphosphate (R05633, EC 2.7.7.60). Catalysed by 2-C-methyl-D-erythritol 4-phosphate cytidylyltransferase: A4W93_15515.
4. 4-(Cytidine 5'-diphospho)-2-C-methyl-D-erythritol <=> 2-Phospho-4-(cytidine 5'-diphospho)-2-C-methyl-D-erythritol. 4-(Cytidine 5'-diphospho)-2-C-methyl-D-erythritol + ATP <=> 2-Phospho-4-(cytidine 5'-diphospho)-2-C-methyl-D-erythritol + ADP (R05634, EC 2.7.1.148). Catalysed by 4-diphosphocytidyl-2-C-methyl-D-erythritol kinase: ipk (A4W93_04955).
5. 2-Phospho-4-(cytidine 5'-diphospho)-2-C-methyl-D-erythritol <=> 2-C-Methyl-D-erythritol 2,4-cyclodiphosphate. 2-Phospho-4-(cytidine 5'-diphospho)-2-C-methyl-D-erythritol <=> 2-C-Methyl-D-erythritol 2,4-cyclodiphosphate + CMP (R05637, EC 4.6.1.12). Catalysed by 2-C-methyl-D-erythritol 2,4-cyclodiphosphate synthase: A4W93_15510.
6. 2-C-Methyl-D-erythritol 2,4-cyclodiphosphate <=> 1-Hydroxy-2-methyl-2-butenyl 4-diphosphate. 2-C-Methyl-D-erythritol 2,4-cyclodiphosphate + 2 Reduced ferredoxin <=> 1-Hydroxy-2-methyl-2-butenyl 4-diphosphate + H2O + 2 Oxidized ferredoxin (R08689, EC 1.17.7.1). Catalysed by (E)-4-hydroxy-3-methylbut-2-enyl-diphosphate synthase: ispG (A4W93_12890). Alternatively: 1-Hydroxy-2-methyl-2-butenyl 4-diphosphate + H2O + Oxidized flavodoxin <=> 2-C-Methyl-D-erythritol 2,4-cyclodiphosphate + Reduced flavodoxin (R10859, EC 1.17.7.3). Catalysed by (E)-4-hydroxy-3-methylbut-2-enyl-diphosphate synthase: ispG.
7. 1-Hydroxy-2-methyl-2-butenyl 4-diphosphate <=> Isopentenyl diphosphate. 1-Hydroxy-2-methyl-2-butenyl 4-diphosphate + 2 Reduced ferredoxin + 2 H+ <=> Isopentenyl diphosphate + 2 Oxidized ferredoxin + H2O (R05884, EC 1.17.7.4). Catalysed by 4-hydroxy-3-methylbut-2-en-1-yl diphosphate reductase: ispH (A4W93_22995).
8. Isopentenyl diphosphate <=> Dimethylallyl diphosphate. Reaction R01123. No gene is listed for this step.

Lysine biosynthesis, DAP aminotransferase pathway, aspartate => lysine (module M00527, partly present)
1. L-Aspartate <=> 4-Phospho-L-aspartate. Reaction R00480 (A4W93_14290), as in step 1 of module M00018.
2. 4-Phospho-L-aspartate <=> L-Aspartate 4-semialdehyde. Reaction R02291 (A4W93_11645), as in step 2 of module M00018.
3. L-Aspartate 4-semialdehyde <=> (2S,4S)-4-Hydroxy-2,3,4,5-tetrahydrodipicolinate. L-Aspartate 4-semialdehyde + Pyruvate <=> (2S,4S)-4-Hydroxy-2,3,4,5-tetrahydrodipicolinate + H2O (R10147, EC 4.3.3.7). Catalysed by 4-hydroxy-tetrahydrodipicolinate synthase: A4W93_02235, A4W93_12175.
4. (2S,4S)-4-Hydroxy-2,3,4,5-tetrahydrodipicolinate <=> 2,3,4,5-Tetrahydrodipicolinate. 2,3,4,5-Tetrahydrodipicolinate + NAD+ + H2O <=> (2S,4S)-4-Hydroxy-2,3,4,5-tetrahydrodipicolinate + NADH + H+ (R04198, EC 1.17.1.8). Catalysed by 4-hydroxy-tetrahydrodipicolinate reductase: A4W93_26630. Alternatively: 2,3,4,5-Tetrahydrodipicolinate + NADP+ + H2O <=> (2S,4S)-4-Hydroxy-2,3,4,5-tetrahydrodipicolinate + NADPH + H+ (R04199, EC 1.17.1.8). Catalysed by 4-hydroxy-tetrahydrodipicolinate reductase: A4W93_26630.
5. 2,3,4,5-Tetrahydrodipicolinate <=> LL-2,6-Diaminoheptanedioate. Reaction R07613. No gene is listed for this step.
6. LL-2,6-Diaminoheptanedioate <=> meso-2,6-Diaminoheptanedioate (R02735, EC 5.1.1.7). Catalysed by diaminopimelate epimerase: A4W93_03110.
7. meso-2,6-Diaminoheptanedioate <=> L-Lysine. meso-2,6-Diaminoheptanedioate <=> L-Lysine + CO2 (R00451, EC 4.1.1.20). Catalysed by diaminopimelate decarboxylase: A4W93_05705.

Ubiquinone biosynthesis, prokaryotes, chorismate (+ polyprenyl-PP) => ubiquinol (module M00117, partly present)
1. Chorismate <=> 4-Hydroxybenzoate. Reaction R01302. No gene is listed for this step.
2. 4-Hydroxybenzoate + all-trans-Polyprenyl diphosphate <=> 4-Hydroxy-3-polyprenylbenzoate. all-trans-Polyprenyl diphosphate + 4-Hydroxybenzoate <=> 4-Hydroxy-3-polyprenylbenzoate + Diphosphate (R05000, EC 2.5.1.39). Catalysed by 4-hydroxybenzoate polyprenyltransferase: A4W93_28150.
3. 4-Hydroxy-3-polyprenylbenzoate <=> 2-Polyprenylphenol. 2-Polyprenylphenol + CO2 <=> 4-Hydroxy-3-polyprenylbenzoate (R04985, EC 4.1.1.98). Catalysed by flavin prenyltransferase: A4W93_24415.
4. 2-Polyprenylphenol <=> 2-Polyprenyl-6-hydroxyphenol. Reaction R08768. No gene is listed for this step.
5. 2-Polyprenyl-6-hydroxyphenol <=> 2-Polyprenyl-6-methoxyphenol. 2-Polyprenyl-6-hydroxyphenol + S-Adenosyl-L-methionine <=> 2-Polyprenyl-6-methoxyphenol + S-Adenosyl-L-homocysteine (R08769, EC 2.1.1.222). Catalysed by 2-polyprenyl-6-hydroxyphenyl methylase / 3-demethylubiquinone-9 3-methyltransferase: A4W93_08220.
6. 2-Polyprenyl-6-methoxyphenol <=> 2-Methoxy-6-all-trans-polyprenyl-1,4-benzoquinol. 2-Polyprenyl-6-methoxyphenol + Oxygen <=> 2-Methoxy-6-all-trans-polyprenyl-1,4-benzoquinol + H2O (R12658, EC 1.14.13.-). Catalysed by 2-octaprenyl-6-methoxyphenol hydroxylase: A4W93_26530.
